One subsystem of KBase model GCF_000512915.1, a genome-scale metabolic model of Barnesiella viscericola DSM 18177: 7 reactions and 4 genes.
The model file names no subsystems; reactions are grouped by the subsystem or pathway that their identifiers have in BiGG, VMH, KEGG or MetaCyc, so a group may be only a fragment of its pathway.

- NADP + 5-Methyltetrahydrofolate <-> NADPH + H+ + 5-10-Methylenetetrahydrofolate in the cytosol. 5-methyltetrahydrofolate:NADP+ oxidoreductase (EC 1.5.1.20), encoded by metF [BARVI_RS02645].
- NADP + 5-10-Methylenetetrahydrofolate <-> NADPH + 5-10-Methenyltetrahydrofolate in the cytosol. 5,10-methylenetetrahydrofolate:NADP+ oxidoreductase (EC 1.5.1.5), encoded by folD [BARVI_RS12330].
- H2O + 5-10-Methenyltetrahydrofolate <-> H+ + 10-Formyltetrahydrofolate in the cytosol. 5,10-Methenyltetrahydrofolate 5-hydrolase(decyclizing) (EC 3.5.4.9), encoded by folD [BARVI_RS12330].
- NAD + 5-Methyltetrahydrofolate <-> NADH + H+ + 5-10-Methylenetetrahydrofolate in the cytosol. 5-methyltetrahydrofolate:NAD+ oxidoreductase (EC 1.5.1.20), encoded by metF [BARVI_RS02645].
- ATP + 5-Formyltetrahydrofolate -> ADP + Phosphate + 5-10-Methenyltetrahydrofolate in the cytosol. 5-Formyltetrahydrofolate cyclo-ligase (ADP-forming) (EC 6.3.3.2), encoded by BARVI_RS02125.
- NADP + Tetrahydrofolate <-> NADPH + H+ + Dihydrofolate in the cytosol. 5,6,7,8-Tetrahydrofolate:NADP+ oxidoreductase (EC 1.5.1.3), encoded by BARVI_RS08300.
- NADP + Dihydrofolate <-> NADPH + H+ + Folate in the cytosol. Dihydrofolate:NADP+ oxidoreductase (EC 1.5.1.3), encoded by BARVI_RS08300.

Subsystem: One carbon pool by folate